One carbon pool by folate in Lactobacillus acidophilus DSM 9126
Subsystem of Lactobacillus acidophilus DSM 9126 (Tjmoutinho/Lactobacillus), a genome-scale metabolic model of Lactobacillus acidophilus DSM 9126. It holds 10 reactions and 7 genes.
The model file names no subsystems; reactions are grouped by the subsystem or pathway that their identifiers have in BiGG, VMH, KEGG or MetaCyc, so a group may be only a fragment of its pathway.

- NADP + 5-10-Methylenetetrahydrofolate <-> NADPH + 5-10-Methenyltetrahydrofolate in the cytosol. 5,10-methylenetetrahydrofolate:NADP+ oxidoreductase (EC 1.5.1.5), encoded by 1226676_._3_._peg_._964 and 1226676_._3_._peg_._964.
- H2O + 5-10-Methenyltetrahydrofolate <-> H+ + 10-Formyltetrahydrofolate in the cytosol. 5,10-Methenyltetrahydrofolate 5-hydrolase(decyclizing) (EC 3.5.4.9), encoded by (1226676_._3_._peg_._1179 or 1226676_._3_._peg_._800) or (1226676_._3_._peg_._964 and 1226676_._3_._peg_._964).
- ATP + Formate + Tetrahydrofolate <-> ADP + Phosphate + 10-Formyltetrahydrofolate in the cytosol. Formate:tetrahydrofolate ligase (ADP-forming) (EC 6.3.4.3), encoded by 1226676_._3_._peg_._1179 or 1226676_._3_._peg_._800.
- 2 H+ + Tetrahydrofolate + N-Formyl-GAR <-> H2O + 5-10-Methenyltetrahydrofolate + GAR in the cytosol. rxn03005 (EC 2.1.2.2), encoded by 1226676_._3_._peg_._1170.
- H2O + 5-10-Methenyltetrahydrofolate <-> H+ + 5-Formyltetrahydrofolate in the cytosol. S-Aminomethyldihydrolipoylprotein:(6S)-tetrahydrofolate aminomethyltransferase (ammonia-forming) (EC 2.1.2.10), encoded by 1226676_._3_._peg_._1170.
- L-Glutamate + 5-Formyltetrahydrofolate <-> H+ + Tetrahydrofolate + N-Formyl-L-glutamate in the cytosol. 5-Formyltetrahydrofolate:L-glutamate N-formiminotransferase (EC 2.1.2.5), encoded by 1226676_._3_._peg_._954.
- NADP + Tetrahydrofolate <-> NADPH + H+ + Dihydrofolate in the cytosol. 5,6,7,8-Tetrahydrofolate:NADP+ oxidoreductase (EC 1.5.1.3), encoded by 1226676_._3_._peg_._520.
- NADP + Dihydrofolate <-> NADPH + H+ + Folate in the cytosol. Dihydrofolate:NADP+ oxidoreductase (EC 1.5.1.3), encoded by 1226676_._3_._peg_._520.
- ATP + 5-Formyltetrahydrofolate -> ADP + Phosphate + 5-10-Methenyltetrahydrofolate in the cytosol. 5-Formyltetrahydrofolate cyclo-ligase (ADP-forming) (EC 6.3.3.2), encoded by 1226676_._3_._peg_._1127.
- NADH + H+ + 5-10-Methylenetetrahydrofolate -> NAD + 5-Methyltetrahydrofolate in the cytosol. 5-methyltetrahydrofolate:NAD+ oxidoreductase (EC 1.5.1.20), no gene assigned.